Base excision repair - Listeria monocytogenes SLCC5850 (serotype 1/2a)
KEGG pathway lmoc03410
Organism: Listeria monocytogenes SLCC5850 (serotype 1/2a) (Prokaryotes > Bacteria > Bacilli > Listeria)
The steps and any description are KEGG's general ones. This genome's genes are matched to them by orthology.
Class: Genetic Information Processing > Replication and repair

Base excision repair (BER) is the predominant DNA damage repair pathway for the processing of small base lesions, derived from oxidation and alkylation damages. BER is normally defined as DNA repair initiated by lesion-specific DNA glycosylases and completed by either of the two sub-pathways: short-patch BER where only one nucleotide is replaced and long-patch BER where 2-13 nucleotides are replaced. Each sub-pathway of BER relies on the formation of protein complexes that assemble at the site of the DNA lesion and facilitate repair in a coordinated fashion. This process of complex formation appears to provide an increase in specificity and efficiency to the BER pathway, thereby facilitating the maintenance of genome integrity by preventing the accumulation of highly toxic repair intermediates.

Genes:
- nth (LMOSLCC5850_1956): endonuclease III [K10773; EC 3.2.2.-, 4.2.99.18]
- ung-1 (LMOSLCC5850_0393): uracil-DNA glycosylase [K03648; EC 3.2.2.27]
- ung-2 (LMOSLCC5850_1217): uracil-DNA glycosylase [K03648; EC 3.2.2.27]
- mutY (LMOSLCC5850_1752): A/G-specific adenine glycosylase [K03575; EC 3.2.2.31]
- LMOSLCC5850_0930: putative 3-methyladenine DNA glycosylase [K03652; EC 3.2.2.21]
- mutM (LMOSLCC5850_1628): formamidopyrimidine-DNA glycosylase [K10563; EC 3.2.2.23, 4.2.99.18]
- tag (LMOSLCC5850_1704): DNA-3-methyladenine glycosylase I [K01246; EC 3.2.2.20]
- exoA (LMOSLCC5850_1844): exodeoxyribonuclease [K01142; EC 3.1.11.2]
- nfo (LMOSLCC5850_1509): apurinic endonuclease IV [K01151; EC 3.1.21.2]
- polA (LMOSLCC5850_1629): DNA polymerase I [K02335; EC 2.7.7.7]
- recJ (LMOSLCC5850_1588): single-stranded-DNA-specific exonuclease [K07462; EC 3.1.-.-]
- ligA (LMOSLCC5850_1820): DNA ligase, NAD-dependent [K01972; EC 6.5.1.2]
